Path2Models BMID000000141796: Naphthalene degradation
Organism: Desulfococcus oleovorans (strain DSM 6200 / Hxd3)
2 reactions and 1 gene.
The model assigns no subsystems; reactions are grouped by the KEGG pathway of their KEGG reaction, so a group may be only a fragment of its pathway. Arrows are two-way because the pipeline did not curate directions.

- H(+) + NADH(2-) + 1-naphthaldehyde <=> (1-naphthyl)methanol + NAD(+) in the intracellular. 1-hydroxymethylnaphthalene:NAD+ oxidoreductase (EC 1.1.1.1), encoded by Dole_2290.
- H(+) + NADH(2-) + 2-naphthaldehyde <=> (2-naphthyl)methanol + NAD(+) in the intracellular. (2-naphthyl)methanol:NAD+ oxidoreductase (EC 1.1.1.1, 1.1.1.90), encoded by Dole_2290.